Reactions with no subsystem in an organism or community that the file does not name (part 138 of 167)
Subsystem of consensus_com (YunliEricHsieh/IMIC), a genome-scale metabolic model of an organism or community that the file does not name. It holds 47517 reactions and 12005 genes.

- H2O + MNXM739996 => MNXM1 + MNXM9 + MNXM739993 in the cytosol_8. MNXR145983_c8, encoded by HLX50_22250.
- 2 MNXM1102072 + MNXM739993 => 2 MNXM1 + 2 MNXM1102167 + MNXM736954 in the cytosol_8. MNXR153182_c8, encoded by HLX50_21310.
- H2O + MNXM11396 => MNXM1 + MNXM9 + MNXM5131 in the cytosol_8. MNXR136264_c8, encoded by HLX50_22250.
- MNXM5742 + MNXM9603 => MNXM1 + MNXM727276 + MNXM6573 in the cytosol_8. MNXR136211_c8, encoded by HLX50_07270.
- MNXM5746 + MNXM9621 => MNXM1 + MNXM727276 + MNXM6581 in the cytosol_8. MNXR136215_c8, encoded by HLX50_07270.
- MNXM5744 + MNXM9622 => MNXM1 + MNXM727276 + MNXM6582 in the cytosol_8. MNXR136213_c8, encoded by HLX50_07270.
- MNXM5745 + MNXM9604 => MNXM1 + MNXM727276 + MNXM6574 in the cytosol_8. MNXR136214_c8, encoded by HLX50_07270.
- MNXM5743 + MNXM9623 => MNXM1 + MNXM727276 + MNXM6583 in the cytosol_8. MNXR136212_c8, encoded by HLX50_07270.
- H2O + MNXM728548 => MNXM1 + MNXM314 + MNXM740696 in the cytosol_8. MNXR150158_c8, no gene assigned.
- H2O + MNXM728540 => MNXM1 + MNXM750 + MNXM740696 in the cytosol_8. MNXR150153_c8, no gene assigned.
- MNXM728540 + MNXM97327 => MNXM1 + MNXM740696 + MNXM97429 in the cytosol_8. MNXR176573_c8, encoded by HLX50_21130.
- H2O + MNXM729216 => MNXM1105999 + MNXM731834 in the cytosol_8. MNXR151353_c8, no gene assigned.
- H2O + MNXM266 => MNXM9 + MNXM704 in the cytosol_8. MNXR102033_c8, encoded by HLX50_10805 or HLX50_19130.
- MNXM90510 + MNXM1103718 => MNXM1 + MNXM11 + MNXM736318 in the cytosol_8. MNXR153309_c8, encoded by HLX50_20115.
- H2O + MNXM91047 => 2 MNXM1 + MNXM66 + MNXM900 in the cytosol_8. MNXR135845_c8, encoded by HLX50_20050.
- H2O + MNXM734941 => MNXM1 + MNXM66 + MNXM218 in the cytosol_8. MNXR145115_c8, encoded by HLX50_08825 and HLX50_13325.
- H2O + MNXM732966 => 2 MNXM1 + MNXM108 + MNXM66 in the cytosol_8. MNXR145465_c8, encoded by HLX50_20050.
- MNXM1277 + MNXM1104451 => MNXM727276 + MNXM740468 in the cytosol_8. MNXR145032_c8_r, encoded by HLX50_20970 or HLX50_20975.
- MNXM418 + MNXM1094289 => MNXM1 + MNXM26 + MNXM732926 in the cytosol_8. MNXR152866_c8, encoded by HLX50_19445.
- MNXM418 + MNXM741486 => MNXM1 + MNXM26 + MNXM732924 in the cytosol_8. MNXR152863_c8, encoded by HLX50_19445.
- H2O + MNXM739676 => MNXM1104364 in the cytosol_8. MNXR97357_c8, no gene assigned.
- MNXM1104364 => H2O + MNXM739676 in the cytosol_8. MNXR97357_c8_r, no gene assigned.
- H2O + MNXM397 => MNXM1 + MNXM11 + MNXM1107940 in the cytosol_8. MNXR192418_c8, encoded by HLX50_07995 or HLX50_09995 or HLX50_22465.
- H2O + MNXM1107940 => MNXM9 + MNXM730300 in the cytosol_8. MNXR151449_c8, encoded by HLX50_03030 or HLX50_09995 or HLX50_22465.
- MNXM730300 => MNXM734590 + MNXM728662 in the cytosol_8. MNXR151400_c8, encoded by HLX50_20670.
- MNXM421 + MNXM728662 => H2O + MNXM722728 in the cytosol_8. MNXR140386_c8, encoded by HLX50_07785.
- 3 H2O + MNXM397 => 2 MNXM1 + 3 MNXM9 + MNXM730301 in the cytosol_8. MNXR151843_c8, encoded by HLX50_03305 or HLX50_10805.
- MNXM730301 => MNXM734590 + MNXM728662 in the cytosol_8. MNXR151401_c8, no gene assigned.
- MNXM4269 => MNXM1102965 in the cytosol_8. MNXR189060_c8_r, encoded by HLX50_08530 or HLX50_11260 or HLX50_17800.
- MNXM738702 + MNXM732923 => MNXM5 + MNXM741486 + MNXM1105732 in the cytosol_8. MNXR104313_c8, encoded by HLX50_12000.
- H2O + MNXM2927 => MNXM1 + MNXM39 + MNXM1103979 in the cytosol_8. MNXR151702_c8, encoded by HLX50_16370 or HLX50_17350.
- 2 MNXM1102072 + MNXM1020 + MNXM1107418 + 2 MNXM169 => 2 MNXM1103313 + 2 MNXM738804 + MNXM304 + 2 MNXM178 in the cytosol_8. MNXR144570_c8, encoded by HLX50_22175.
- MNXM1102072 + MNXM92585 => MNXM1 + MNXM1102167 + MNXM93814 in the cytosol_8. MNXR108154_c8, encoded by HLX50_21310.
- MNXM1102072 + MNXM92324 => MNXM1102167 + MNXM92449 in the cytosol_8. MNXR108440_c8, encoded by HLX50_07305.
- MNXM1102072 + MNXM5121 => MNXM1 + MNXM1102167 + MNXM4488 in the cytosol_8. MNXR188926_c8, encoded by HLX50_10285.
- MNXM1102072 + MNXM732601 => MNXM1 + MNXM1102167 + MNXM191 in the cytosol_8. MNXR153380_c8, encoded by HLX50_09390.
- MNXM1102072 + MNXM90444 => MNXM1 + MNXM1102167 + MNXM1104227 in the cytosol_8. MNXR189261_c8, encoded by HLX50_08340.
- MNXM1102072 + MNXM738004 => MNXM1102167 + MNXM731831 in the cytosol_8. MNXR107349_c8, encoded by HLX50_09390.
- MNXM1102072 + MNXM739370 => MNXM1 + MNXM1102167 + MNXM736938 in the cytosol_8. MNXR151932_c8, encoded by HLX50_09390.
- MNXM1102072 + MNXM739465 => MNXM1 + MNXM1102167 + MNXM737011 in the cytosol_8. MNXR151934_c8, encoded by HLX50_09390.
- MNXM1102072 + MNXM740279 => MNXM1 + MNXM1102167 + MNXM1104922 in the cytosol_8. MNXR146991_c8, encoded by HLX50_20905.
- MNXM1102072 + MNXM736936 => MNXM1 + MNXM1102167 + MNXM736934 in the cytosol_8. MNXR173584_c8, encoded by HLX50_08340.
- MNXM1102072 + MNXM736932 => MNXM1 + MNXM1102167 + MNXM723089 in the cytosol_8. MNXR173586_c8, encoded by HLX50_09390.
- MNXM730763 => MNXM735090 + MNXM739946 in the cytosol_8. MNXR151536_c8, encoded by HLX50_04210 and HLX50_04215.
- H2O + MNXM1103553 => MNXM1 + MNXM11 + MNXM1101285 in the cytosol_8. MNXR188543_c8, encoded by HLX50_07995 or HLX50_19460.
- H2O + MNXM1103553 => MNXM1 + MNXM1103590 in the cytosol_8. MNXR189537_c8, encoded by HLX50_08530 or HLX50_11260 or HLX50_17800.
- 3 H2O + MNXM1103553 => 2 MNXM1 + 2 MNXM9 + MNXM2470 in the cytosol_8. MNXR110978_c8, encoded by HLX50_07990 or HLX50_08530 or HLX50_11260 or HLX50_17800 or HLX50_22230.
- MNXM1103553 + MNXM92760 => MNXM1 + MNXM11 + MNXM92324 in the cytosol_8. MNXR108458_c8, encoded by HLX50_07305.
- 2 MNXM1103553 => 2 MNXM1 + 2 MNXM11 + MNXM731193 in the cytosol_8. MNXR150131_c8, encoded by HLX50_19785.
- H2O + MNXM252 => MNXM1 + MNXM465 in the cytosol_8. MNXR97428_c8, encoded by HLX50_09440 or HLX50_11265.
- MNXM252 + MNXM12236 => MNXM235 + MNXM89812 in the cytosol_8. MNXR137644_c8, encoded by HLX50_12115.
- MNXM252 + MNXM1755 => MNXM235 + MNXM1843 in the cytosol_8. MNXR137645_c8, encoded by HLX50_12115.
- MNXM252 + MNXM740100 => MNXM235 + MNXM376 in the cytosol_8. MNXR137904_c8, encoded by HLX50_12115.
- MNXM509 + MNXM252 => MNXM223 + MNXM235 in the cytosol_8. MNXR97421_c8, encoded by HLX50_12115.
- H2O + MNXM394 => MNXM1 + MNXM9 + MNXM152 in the cytosol_8. MNXR102048_c8, no gene assigned.
- MNXM725916 => H2O + MNXM727024 in the cytosol_8. MNXR145844_c8, encoded by HLX50_20085.
- MNXM731940 + MNXM727159 => MNXM13 + MNXM740696 + MNXM725938 in the cytosol_8. MNXR176057_c8, encoded by HLX50_22520 or HLX50_05535 or HLX50_05600.
- MNXM1101258 => MNXM1104529 in the cytosol_8. MNXR151539_c8_r, encoded by HLX50_12855 or HLX50_23230.
- 2 H2O + 2 MNXM731953 => 2 MNXM1 + MNXM732620 + 2 MNXM731962 in the cytosol_8. MNXR151655_c8_r, encoded by HLX50_21375.
- cpd90018 => MNXM11374 in the cytosol_8. rxn90105_c8, encoded by HLX50_07270.
- MNXM11374 => cpd90018 in the cytosol_8. rxn90105_c8_r, encoded by HLX50_07270.
- H2O + MNXM817 => MNXM26 + MNXM741175 in the cytosol_8. MNXR95377_c8, encoded by HLX50_04910 or HLX50_08000 or HLX50_15490.
- H2O + MNXM738702 => MNXM1093419 in the cytosol_8. MNXR159749_c8, spontaneous (no gene).
- MNXM1093419 => MNXM1093420 in the cytosol_8. MNXR159752_c8, encoded by HLX50_20440.
- MNXM1093420 => MNXM1093419 in the cytosol_8. MNXR159752_c8_r, encoded by HLX50_20440.
- MNXM738702 + MNXM4027 => MNXM5 + MNXM9 + MNXM1453 in the cytosol_8. MNXR134428_c8, encoded by HLX50_21085.
- MNXM738702 + MNXM5925 => MNXM5 + MNXM738068 + MNXM490899 in the cytosol_8. MNXR106738_c8, encoded by HLX50_09160.
- MNXM738702 + MNXM511 => MNXM5 + MNXM1102150 in the cytosol_8. MNXR188456_c8_r, encoded by HLX50_11720.
- MNXM162 => MNXM1107753 in the cytosol_8. MNXR191572_c8_r, encoded by HLX50_08055.
- H2O + MNXM1092518 => MNXM3963 in the cytosol_8. MNXR173260_c8_r, encoded by HLX50_08055.
- MNXM89661 => MNXM1107753 in the cytosol_8. MNXR191571_c8_r, encoded by HLX50_05470 or HLX50_08055 or HLX50_10060.
- MNXM89661 => H2O + MNXM1092518 in the cytosol_8. MNXR191427_c8_r, encoded by HLX50_05470 or HLX50_10060 or HLX50_19840.
- MNXM1104065 => MNXM1104944 in the cytosol_8. MNXR188639_c8_r, encoded by HLX50_04925 or HLX50_07790.
- MNXM1104944 => MNXM1104065 in the cytosol_8. MNXR188639_c8, encoded by HLX50_04925 or HLX50_07790.
- H2O + MNXM728618 => MNXM1 + MNXM1043 + MNXM740696 in the cytosol_8. MNXR150155_c8, no gene assigned.
- H2O + MNXM726235 => MNXM1 + MNXM402 + MNXM740696 in the cytosol_8. MNXR148506_c8, encoded by HLX50_07305.
- MNXM728536 + MNXM731940 => MNXM13 + MNXM740696 + MNXM10116 in the cytosol_8. MNXR134955_c8, encoded by HLX50_22520 or HLX50_10095 or HLX50_05535 or HLX50_05600.
- MNXM728726 => H2O + MNXM728706 in the cytosol_8. MNXR152635_c8, encoded by HLX50_20085 or HLX50_22525.
- H2O + MNXM728706 => MNXM738489 in the cytosol_8. MNXR152633_c8_r, encoded by HLX50_20085 or HLX50_22525.
- MNXM738489 => H2O + MNXM728706 in the cytosol_8. MNXR152633_c8, encoded by HLX50_20085 or HLX50_22525.
- MNXM811 + MNXM83 => MNXM1 + MNXM11 + MNXM741170 in the cytosol_8. MNXR110950_c8, encoded by HLX50_22275.
- 7 MNXM83 + MNXM1103344 => 7 MNXM1 + 7 MNXM11 + MNXM731628 in the cytosol_8. MNXR153395_c8, encoded by HLX50_22275.
- MNXM83 + MNXM731628 => MNXM1 + MNXM11 + MNXM1137674 in the cytosol_8. MNXR110952_c8, encoded by HLX50_20120.
- 7 MNXM83 + MNXM100 => 7 MNXM1 + 7 MNXM11 + MNXM741170 in the cytosol_8. MNXR112685_c8, encoded by HLX50_22275.
- MNXM83 + MNXM7287 => 3 MNXM1 + MNXM11 + MNXM731628 in the cytosol_8. MNXR112252_c8, encoded by HLX50_20120.
- MNXM83 + MNXM7288 => MNXM1 + MNXM11 + MNXM7287 in the cytosol_8. MNXR112251_c8, encoded by HLX50_20120.
- MNXM83 + MNXM7285 => MNXM1 + MNXM11 + MNXM7288 in the cytosol_8. MNXR112250_c8, encoded by HLX50_20120.
- MNXM83 + MNXM7286 => MNXM1 + MNXM11 + MNXM7285 in the cytosol_8. MNXR112249_c8, encoded by HLX50_20120.
- MNXM83 + MNXM1103344 => MNXM1 + MNXM11 + MNXM1102546 in the cytosol_8. MNXR191093_c8, encoded by HLX50_20120.
- H2O + MNXM162484 => MNXM1 + MNXM236 + MNXM740696 in the cytosol_8. MNXR136038_c8, no gene assigned.
- MNXM1105131 => MNXM726902 in the cytosol_8. MNXR191966_c8_r, encoded by HLX50_12195.
- MNXM726902 => MNXM1105131 in the cytosol_8. MNXR191966_c8, encoded by HLX50_12195.
- MNXM727804 => 3 MNXM1 + MNXM729938 in the cytosol_8. MNXR151732_c8_r, encoded by HLX50_11275.
- H2O + MNXM91053 => 2 MNXM1 + MNXM66 + MNXM83847 in the cytosol_8. MNXR135844_c8, encoded by HLX50_20050.
- H2O + MNXM1104633 => MNXM1106166 in the cytosol_8. MNXR192055_c8_r, encoded by HLX50_09930 or HLX50_22870.
- MNXM1106166 => H2O + MNXM1104633 in the cytosol_8. MNXR192055_c8, encoded by HLX50_09930 or HLX50_22870.
- MNXM726149 => H2O + MNXM1104781 in the cytosol_8. MNXR151688_c8_r, encoded by HLX50_20835 and HLX50_09930.
- H2O + MNXM732308 => MNXM147789 in the cytosol_8. MNXR105198_c8_r, encoded by HLX50_09930 or HLX50_22870.
- MNXM529 => MNXM644 in the cytosol_8. MNXR97143_c8_r, encoded by HLX50_04630.
- MNXM644 => MNXM529 in the cytosol_8. MNXR97143_c8, encoded by HLX50_04630.
- H2O + MNXM1561 => MNXM1 + MNXM9 + MNXM1189 in the cytosol_8. MNXR100099_c8, encoded by HLX50_06755.
- H2O + MNXM1880 => MNXM422 in the cytosol_8. MNXR103470_c8_r, encoded by HLX50_07895 or HLX50_19220.
- H2O + MNXM216 => MNXM729302 + MNXM274 in the cytosol_8. MNXR101977_c8, encoded by HLX50_17435.
- MNXM392 => MNXM475 in the cytosol_8. MNXR100692_c8, encoded by HLX50_19705.
- MNXM475 => MNXM392 in the cytosol_8. MNXR100692_c8_r, encoded by HLX50_19705.
- H2O + MNXM820 => MNXM1 + MNXM729302 + MNXM159 + MNXM25 in the cytosol_8. MNXR104384_c8, encoded by HLX50_02140.
- MNXM1103428 + MNXM1107945 => MNXM1 + MNXM1104559 + MNXM1103932 in the cytosol_8. MNXR189916_c8, no gene assigned.
- MNXM1103360 + MNXM741333 => 2 MNXM1 + MNXM1103458 + MNXM1157 + MNXM729075 in the cytosol_8. MNXR154427_c8, encoded by HLX50_20255.
- H2O + MNXM1104555 => 2 MNXM1 + MNXM1103458 + MNXM58 in the cytosol_8. MNXR188613_c8, encoded by HLX50_04495 or HLX50_04930 or HLX50_19460.
- H2O + MNXM1104555 => MNXM9 + MNXM1103086 in the cytosol_8. MNXR190738_c8, encoded by HLX50_02235.
- MNXM1104555 + MNXM1106022 => MNXM1 + MNXM1103458 + MNXM40917 in the cytosol_8. MNXR146584_c8, encoded by HLX50_17920 and HLX50_00870 and HLX50_17875.
- MNXM1106022 => MNXM1106000 in the cytosol_8. MNXR145720_c8, encoded by HLX50_20210.
- MNXM1106000 => MNXM1106022 in the cytosol_8. MNXR145720_c8_r, encoded by HLX50_20210.
- MNXM5750 + MNXM731954 => MNXM1108006 + MNXM11551 in the cytosol_8. MNXR138199_c8, encoded by HLX50_21375.
- MNXM1108006 + MNXM11551 => MNXM5750 + MNXM731954 in the cytosol_8. MNXR138199_c8_r, encoded by HLX50_21375.
- MNXM232 + MNXM731835 => MNXM23 + MNXM191 in the cytosol_8. MNXR101273_c8, encoded by HLX50_18555 or (HLX50_21385 and HLX50_21390 and HLX50_21395).
- MNXM509 + MNXM731835 => MNXM23 + MNXM223 in the cytosol_8. MNXR101275_c8, encoded by HLX50_18555 or (HLX50_21385 and HLX50_21390 and HLX50_21395).
- H2O + MNXM729261 => 2 MNXM1 + MNXM727276 + MNXM739620 in the cytosol_8. MNXR146906_c8, encoded by HLX50_06460.
- MNXM729261 + MNXM729350 => MNXM1 + MNXM727276 + MNXM1107828 in the cytosol_8. MNXR147580_c8, encoded by HLX50_07270.
- H2O + MNXM1103908 => 2 MNXM1 + MNXM727276 + MNXM872 in the cytosol_8. MNXR107991_c8, encoded by HLX50_05380.
- H2O + MNXM1103908 => 2 MNXM1 + MNXM727276 + MNXM872 in the cytosol_8. MNXR190438_c8, encoded by HLX50_05380.
- MNXM916 => H2O + MNXM911 in the cytosol_8. MNXR95853_c8, spontaneous (no gene).
- H2O + MNXM1103718 => MNXM1 + MNXM11 + MNXM1103302 in the cytosol_8. MNXR188545_c8, encoded by HLX50_07995 or HLX50_19460.
- MNXM1103718 + MNXM733314 => MNXM1 + MNXM1102191 + MNXM507505 in the cytosol_8. MNXR134290_c8, no gene assigned.
- MNXM1103718 + MNXM1107945 => MNXM1 + MNXM1102191 + MNXM1103932 in the cytosol_8. MNXR189052_c8, no gene assigned.
- MNXM1103718 + MNXM734869 => MNXM1 + MNXM11 + MNXM1108329 in the cytosol_8. MNXR148108_c8, encoded by HLX50_09235.
- H2O + MNXM1101474 => MNXM1 + MNXM11 + MNXM1104823 in the cytosol_8. MNXR188547_c8, encoded by HLX50_07670 or HLX50_19460.
- MNXM731056 + MNXM1101474 => MNXM1 + MNXM1102128 + MNXM1103932 in the cytosol_8. MNXR163238_c8, encoded by HLX50_21145.
- H2O + MNXM1101474 => MNXM1 + MNXM9 + MNXM1102128 in the cytosol_8. MNXR188499_c8, no gene assigned.
- MNXM1101474 + MNXM733314 => MNXM1 + MNXM1102128 + MNXM507505 in the cytosol_8. MNXR189046_c8, no gene assigned.
- MNXM1101474 + MNXM1107945 => MNXM1 + MNXM1102128 + MNXM1103932 in the cytosol_8. MNXR108040_c8, no gene assigned.
- MNXM1104890 => MNXM1092 in the cytosol_8. MNXR188960_c8, encoded by HLX50_00995.
- MNXM1092 => MNXM1104890 in the cytosol_8. MNXR188960_c8_r, encoded by HLX50_00995.
- H2O + MNXM1106007 => MNXM1104724 in the cytosol_8. MNXR153432_c8_r, encoded by HLX50_09930 or HLX50_22870.
- MNXM1104724 => H2O + MNXM1106007 in the cytosol_8. MNXR153432_c8, encoded by HLX50_09930 or HLX50_22870.
- H2O + MNXM1106007 => MNXM4930 in the cytosol_8. MNXR162535_c8_r, encoded by HLX50_20300.
- MNXM729920 => MNXM1105999 in the cytosol_8. MNXR152761_c8_r, no gene assigned.
- MNXM1105912 => MNXM162788 in the cytosol_8. MNXR108069_c8, encoded by HLX50_22870.
- MNXM1105912 => H2O + MNXM1104270 in the cytosol_8. MNXR192124_c8, encoded by HLX50_20835 and HLX50_09930.
- H2O + MNXM1102152 => MNXM1 + MNXM9 + MNXM4133 in the cytosol_8. MNXR188535_c8, no gene assigned.
- MNXM405 => MNXM1453 in the cytosol_8. MNXR99850_c8_r, encoded by HLX50_20590.
- MNXM726864 + MNXM1106164 => MNXM1108542 + MNXM1140 in the cytosol_8. MNXR114019_c8, encoded by HLX50_05325.
- MNXM1108542 => MNXM1 + H2O + MNXM748 in the cytosol_8. MNXR147607_c8_r, spontaneous (no gene).
- MNXM1108542 + MNXM1140 => MNXM726864 + MNXM1106164 in the cytosol_8. MNXR114019_c8_r, encoded by HLX50_05325.
- MNXM1106164 => MNXM1865 in the cytosol_8. MNXR101254_c8, encoded by HLX50_20485.
- MNXM1865 => MNXM1106164 in the cytosol_8. MNXR101254_c8_r, encoded by HLX50_20485.
- H2O + MNXM90185 => MNXM1 + MNXM740692 + MNXM750 in the cytosol_8. MNXR99125_c8, encoded by HLX50_11325.
- H2O + MNXM162426 => MNXM1 + MNXM1107981 + MNXM740692 in the cytosol_8. MNXR99093_c8, encoded by HLX50_11325.
- H2O + MNXM729177 => MNXM25 + MNXM644 in the cytosol_8. MNXR104300_c8, encoded by HLX50_20170.
- MNXM1104453 + MNXM736126 => MNXM1 + MNXM11 + MNXM1103365 in the cytosol_8. MNXR152885_c8, encoded by HLX50_03120 or HLX50_08160.
- MNXM1104453 + MNXM1993 => MNXM11 + MNXM6123 in the cytosol_8. MNXR190472_c8, encoded by HLX50_04420.
- MNXM1104453 + MNXM1156 => MNXM11 + MNXM3196 in the cytosol_8. MNXR190476_c8, no gene assigned.
- MNXM1104453 + MNXM1413 => MNXM11 + MNXM6953 in the cytosol_8. MNXR111796_c8, no gene assigned.
- MNXM1104453 + MNXM740930 => MNXM11 + MNXM5574 in the cytosol_8. MNXR146535_c8, no gene assigned.
- MNXM1104453 + MNXM736127 => MNXM1 + MNXM11 + MNXM1103365 in the cytosol_8. MNXR152886_c8_r, encoded by HLX50_03120 or HLX50_08160.
- H2O + MNXM89949 => MNXM1 + MNXM1107900 + MNXM740692 in the cytosol_8. MNXR99103_c8, encoded by HLX50_11325.
- H2O + MNXM12646 => MNXM3132 + MNXM1 + MNXM1137717 in the cytosol_8. MNXR102900_c8, no gene assigned.
- H2O + MNXM1137717 => MNXM9 + MNXM1105941 in the cytosol_8. MNXR195408_c8, encoded by HLX50_04760 or HLX50_21875.
- H2O + MNXM355 => MNXM729302 + MNXM1108016 in the cytosol_8. MNXR101969_c8, encoded by HLX50_07925.
- H2O + MNXM355 => MNXM9 + MNXM1101283 in the cytosol_8. MNXR188509_c8, encoded by HLX50_10805.
- MNXM162989 => MNXM114 in the cytosol_8. MNXR106886_c8_r, encoded by HLX50_20750.
- H2O + MNXM1101868 => MNXM9 + MNXM1103335 in the cytosol_8. MNXR188527_c8, encoded by HLX50_10805 or HLX50_19660.
- MNXM1093418 => MNXM1093417 in the cytosol_8. MNXR159748_c8, encoded by HLX50_20440.
- MNXM726277 => MNXM736417 + MNXM490899 in the cytosol_8. MNXR146810_c8_r, spontaneous (no gene).
- H2O + MNXM328 => MNXM729302 + MNXM1243 in the cytosol_8. MNXR95529_c8, encoded by HLX50_09175.
- H2O + MNXM1104543 => 2 MNXM1 + MNXM728294 + MNXM373 in the cytosol_8. MNXR190946_c8, encoded by HLX50_04495 or HLX50_04930 or HLX50_19460.
- MNXM509 + MNXM222 => MNXM223 + MNXM69 in the cytosol_8. MNXR100340_c8, encoded by HLX50_21235 and HLX50_21240 and HLX50_21245.
- MNXM732594 => MNXM1108138 in the cytosol_8. MNXR146101_c8_r, no gene assigned.
- MNXM1104518 => H2O + MNXM1101868 in the cytosol_8. MNXR188247_c8_r, encoded by HLX50_08390.
- H2O + MNXM147482 => 2 MNXM1 + MNXM1107900 + MNXM9 in the cytosol_8. MNXR95880_c8, encoded by HLX50_21965.
- H2O + MNXM147614 => 2 MNXM1 + MNXM1107981 + MNXM9 in the cytosol_8. MNXR95878_c8, encoded by HLX50_21965.
- H2O + MNXM147470 => 2 MNXM1 + MNXM402 + MNXM9 in the cytosol_8. MNXR95876_c8, encoded by HLX50_21965.
- H2O + MNXM1094261 => MNXM1091791 in the cytosol_8. MNXR156110_c8_r, encoded by HLX50_09930 or HLX50_22870.
- MNXM1091791 => H2O + MNXM1094261 in the cytosol_8. MNXR156110_c8, encoded by HLX50_09930 or HLX50_22870.
- H2O + MNXM1093124 => MNXM1091795 in the cytosol_8. MNXR156109_c8_r, encoded by HLX50_09930 or HLX50_22870.
- MNXM1091795 => H2O + MNXM1093124 in the cytosol_8. MNXR156109_c8, encoded by HLX50_09930 or HLX50_22870.
- H2O + MNXM1093301 => MNXM1091806 in the cytosol_8. MNXR156108_c8_r, encoded by HLX50_09930 or HLX50_22870.
- MNXM1091806 => H2O + MNXM1093301 in the cytosol_8. MNXR156108_c8, encoded by HLX50_09930 or HLX50_22870.
- H2O + MNXM1093135 => MNXM1091800 in the cytosol_8. MNXR156107_c8_r, encoded by HLX50_09930 or HLX50_22870.
- MNXM1091800 => H2O + MNXM1093135 in the cytosol_8. MNXR156107_c8, encoded by HLX50_09930 or HLX50_22870.
- H2O + MNXM1094272 => MNXM1091773 in the cytosol_8. MNXR156105_c8_r, encoded by HLX50_09930 or HLX50_22870.
- MNXM1091773 => H2O + MNXM1094272 in the cytosol_8. MNXR156105_c8, encoded by HLX50_09930 or HLX50_22870.
- H2O + MNXM1093137 => MNXM1091801 in the cytosol_8. MNXR156104_c8_r, encoded by HLX50_09930 or HLX50_22870.
- MNXM1091801 => H2O + MNXM1093137 in the cytosol_8. MNXR156104_c8, encoded by HLX50_09930 or HLX50_22870.
- H2O + MNXM1093491 => MNXM1091822 in the cytosol_8. MNXR156103_c8_r, encoded by HLX50_09930 or HLX50_22870.
- MNXM1091822 => H2O + MNXM1093491 in the cytosol_8. MNXR156103_c8, encoded by HLX50_09930 or HLX50_22870.
- H2O + MNXM1094269 => MNXM1091845 in the cytosol_8. MNXR156101_c8_r, encoded by HLX50_09930 or HLX50_22870.
- MNXM1091845 => H2O + MNXM1094269 in the cytosol_8. MNXR156101_c8, encoded by HLX50_09930 or HLX50_22870.
- H2O + MNXM1093111 => MNXM1091799 in the cytosol_8. MNXR156100_c8_r, encoded by HLX50_09930 or HLX50_22870.
- MNXM1091799 => H2O + MNXM1093111 in the cytosol_8. MNXR156100_c8, encoded by HLX50_09930 or HLX50_22870.
- H2O + MNXM1094429 => MNXM1091847 in the cytosol_8. MNXR156099_c8_r, encoded by HLX50_09930 or HLX50_22870.
- MNXM1091847 => H2O + MNXM1094429 in the cytosol_8. MNXR156099_c8, encoded by HLX50_09930 or HLX50_22870.
- H2O + MNXM1094073 => MNXM1091835 in the cytosol_8. MNXR156106_c8_r, encoded by HLX50_09930 or HLX50_22870.
- MNXM1091835 => H2O + MNXM1094073 in the cytosol_8. MNXR156106_c8, encoded by HLX50_09930 or HLX50_22870.
- MNXM727501 + 2 MNXM730514 => 2 MNXM1 + MNXM270 + 2 MNXM726711 + 2 MNXM90827 in the cytosol_8. MNXR152157_c8, encoded by HLX50_04690.
- MNXM727501 + 2 MNXM146231 => 4 MNXM1 + MNXM270 + 2 MNXM726711 + 2 MNXM145924 in the cytosol_8. MNXR104255_c8, no gene assigned.
- MNXM1091809 => H2O + MNXM1093436 in the cytosol_8. MNXR156089_c8_r, encoded by HLX50_09930 or HLX50_22870.
- H2O + MNXM1092825 => MNXM1091778 in the cytosol_8. MNXR156102_c8_r, encoded by HLX50_09930 or HLX50_22870.
- MNXM1091778 => H2O + MNXM1092825 in the cytosol_8. MNXR156102_c8, encoded by HLX50_09930 or HLX50_22870.
- MNXM1091757 => H2O + MNXM1091951 in the cytosol_8. MNXR156098_c8_r, encoded by HLX50_09930 or HLX50_22870.
- MNXM1091758 => H2O + MNXM1091994 in the cytosol_8. MNXR156097_c8_r, encoded by HLX50_09930 or HLX50_22870.
- MNXM1091834 => H2O + MNXM1094025 in the cytosol_8. MNXR156095_c8_r, encoded by HLX50_09930 or HLX50_22870.
- MNXM1091827 => H2O + MNXM1093996 in the cytosol_8. MNXR156093_c8_r, encoded by HLX50_09930 or HLX50_22870.
- MNXM1091830 => H2O + MNXM1094012 in the cytosol_8. MNXR156091_c8_r, encoded by HLX50_09930 or HLX50_22870.
- MNXM1091825 => H2O + MNXM1093698 in the cytosol_8. MNXR156096_c8_r, encoded by HLX50_09930 or HLX50_22870.
- MNXM1091828 => H2O + MNXM1094000 in the cytosol_8. MNXR156094_c8_r, encoded by HLX50_09930 or HLX50_22870.
- MNXM1091831 => H2O + MNXM1094014 in the cytosol_8. MNXR156092_c8_r, encoded by HLX50_09930 or HLX50_22870.
- MNXM1091826 => H2O + MNXM1093833 in the cytosol_8. MNXR156090_c8_r, encoded by HLX50_09930 or HLX50_22870.
- MNXM1091802 => H2O + MNXM1093195 in the cytosol_8. MNXR156088_c8_r, encoded by HLX50_09930 or HLX50_22870.
- H2O + MNXM728132 => MNXM1 + MNXM11 + MNXM729421 in the cytosol_8. MNXR146120_c8, encoded by HLX50_06160.
- H2O + MNXM729421 => MNXM1397 in the cytosol_8. MNXR146118_c8, encoded by HLX50_11270.
- H2O + MNXM148172 => MNXM1 + MNXM4772 in the cytosol_8. MNXR96524_c8, encoded by HLX50_01985 or HLX50_05240 or HLX50_05420 or HLX50_07950 or HLX50_08515 or HLX50_09660 or HLX50_16775 or HLX50_19550 or HLX50_19780 or HLX50_21340.
- H2O + MNXM4772 => MNXM1 + 2 MNXM1101285 in the cytosol_8. MNXR101036_c8, encoded by HLX50_19550.
- MNXM664 => MNXM1137654 in the cytosol_8. MNXR195383_c8, no gene assigned.
- MNXM1489 => MNXM1455 in the cytosol_8. MNXR103156_c8, no gene assigned.
- MNXM736064 => MNXM2813 in the cytosol_8. MNXR108081_c8, encoded by HLX50_20750.
- MNXM2813 => MNXM736064 in the cytosol_8. MNXR108081_c8_r, encoded by HLX50_20750.
- Iron (Fe3+) + Enterochelin => Fe-enterochlin in the extracellular space. MNXR135812_e8, no gene assigned.
- Iron (Fe3+) + Enterochelin => Fe-enterochlin in the extracellular space. MNXR135812_e9, no gene assigned.
- 2 Citrate [extracellular space] + Iron (Fe3+) [extracellular space] + H2O [cytosol_11] + MNXM3 [cytosol_11] => MNXM1 [cytosol_11] + MNXM40333 [cytosol_11] + MNXM9 [cytosol_11] + 2 MNXM1107753 [cytosol_11] + MNXM726712 [cytosol_11]. MNXR99538_e11, encoded by HRD57_04210 or HRD57_04215 or HRD57_09045 or (HRD57_04210 and HRD57_04215).
- MNXM1107753 => MNXM26 + MNXM46 in the cytosol_11. MNXR96731_c11, encoded by HRD57_03020 or HRD57_03025 or HRD57_03030 or (HRD57_03020 and HRD57_03025) or (HRD57_03020 and HRD57_03030) or (HRD57_03025 and HRD57_03030) or (HRD57_03020 and HRD57_03025 and HRD57_03030) or (HRD57_03020 and HRD57_03030 and HRD57_03035).
- MNXM3 + MNXM26 => MNXM40333 + MNXM280 in the cytosol_11. MNXR95269_c11, encoded by HRD57_11220.
- H2O + MNXM280 => MNXM1 + MNXM9 + MNXM26 in the cytosol_11. MNXR95427_c11, encoded by HRD57_07350.
- MNXM1 + MNXM1526 + MNXM738702 => MNXM2861 + MNXM5 in the cytosol_11. MNXR123302_c11, encoded by HRD57_00820.
- MNXM2861 + MNXM5 => MNXM1 + MNXM1526 + MNXM738702 in the cytosol_11. MNXR123302_c11_r, encoded by HRD57_00820.
- MNXM1 + MNXM738702 + MNXM732880 => MNXM2861 + MNXM5 in the cytosol_11. MNXR153794_c11, encoded by HRD57_00820.
- MNXM2861 + MNXM5 => MNXM1 + MNXM738702 + MNXM732880 in the cytosol_11. MNXR153794_c11_r, encoded by HRD57_00820.
- MNXM1 + MNXM738702 + MNXM911 => MNXM5 + MNXM684 in the cytosol_11. MNXR94711_c11, no gene assigned.
- H2O + MNXM5 + MNXM75 => 2 MNXM1 + MNXM738702 + MNXM26 in the cytosol_11. MNXR95750_c11, encoded by HRD57_00820 or HRD57_05495.
- MNXM1 + MNXM10 + MNXM114283 => MNXM341 + MNXM8 in the cytosol_11. MNXR94785_c11, no gene assigned.
- MNXM3 + MNXM341 => MNXM1 + MNXM40333 + MNXM734080 in the cytosol_11. MNXR100390_c11, encoded by HRD57_01870.
- MNXM1 + MNXM10 + MNXM732866 => MNXM8 + MNXM1091697 in the cytosol_11. MNXR153859_c11, encoded by HRD57_06720.
- MNXM8 + MNXM1091697 => MNXM1 + MNXM10 + MNXM732866 in the cytosol_11. MNXR153859_c11_r, encoded by HRD57_06720.
- MNXM1 + MNXM10 + MNXM1103447 => MNXM8 + MNXM1091698 in the cytosol_11. MNXR153861_c11, encoded by HRD57_06720.
- MNXM8 + MNXM1091698 => MNXM1 + MNXM10 + MNXM1103447 in the cytosol_11. MNXR153861_c11_r, encoded by HRD57_06720.
- MNXM1 + MNXM10 + MNXM1104266 + MNXM75 => MNXM8 + MNXM727276 + MNXM1137654 in the cytosol_11. MNXR154160_c11, no gene assigned.
- MNXM8 + MNXM727276 + MNXM1137654 => MNXM1 + MNXM10 + MNXM1104266 + MNXM75 in the cytosol_11. MNXR154160_c11_r, no gene assigned.
- MNXM1 + MNXM10 + MNXM1467 => MNXM8 + MNXM664 in the cytosol_11. MNXR95419_c11, encoded by HRD57_09110.
- MNXM8 + MNXM727276 + MNXM664 => MNXM1 + MNXM10 + MNXM1104266 + MNXM75 in the cytosol_11. MNXR190573_c11, encoded by HRD57_00455.
- MNXM1 + MNXM10 + MNXM435 => MNXM8 + MNXM89612 in the cytosol_11. MNXR95709_c11, encoded by HRD57_08020.
- MNXM8 + MNXM89612 => MNXM1 + MNXM10 + MNXM460 in the cytosol_11. MNXR100326_c11, encoded by HRD57_09565.
- MNXM1 + MNXM10 + MNXM75 => MNXM8 + MNXM1108092 in the cytosol_11. MNXR95725_c11, encoded by HRD57_08020.
- MNXM5 + MNXM1108092 => MNXM1 + MNXM738702 + MNXM75 in the cytosol_11. MNXR95726_c11, encoded by HRD57_00820 or HRD57_09180.
- H2O + MNXM1 + MNXM748 => MNXM1108542 in the cytosol_11. MNXR147607_c11, spontaneous (no gene).
- MNXM1108542 => H2O + MNXM1 + MNXM748 in the cytosol_11. MNXR147607_c11_r, spontaneous (no gene).
- MNXM1 + MNXM1103847 => MNXM13 + MNXM664 in the cytosol_11. MNXR95270_c11, encoded by HRD57_01965.
- H2O + MNXM3 + MNXM13 + MNXM1105983 => 2 MNXM1 + MNXM40333 + MNXM9 + MNXM737371 in the cytosol_11. MNXR136160_c11, encoded by HRD57_06470.
- MNXM1 + MNXM23 + MNXM256 => MNXM13 + MNXM148281 in the cytosol_11. MNXR95272_c11, encoded by HRD57_06440 and HRD57_06445.
- MNXM13 + MNXM1105983 => MNXM1 + MNXM737371 in the cytosol_11. MNXR108735_c11, encoded by HRD57_06470.
- MNXM1 + MNXM1102072 => MNXM13 + MNXM1103325 in the cytosol_11. MNXR190583_c11, no gene assigned.
- MNXM1103325 + MNXM118 => MNXM1 + MNXM1101977 + MNXM124 in the cytosol_11. MNXR190686_c11, no gene assigned.
- H2O + MNXM1101977 => MNXM168 + MNXM729972 in the cytosol_11. MNXR191995_c11, encoded by HRD57_01590 or HRD57_04055.
- MNXM168 + MNXM1104453 => MNXM11 + MNXM728294 in the cytosol_11. MNXR190607_c11, encoded by HRD57_12130 or HRD57_05510.
- MNXM11 + MNXM1103557 => MNXM1104453 + MNXM235 in the cytosol_11. MNXR188600_c11, encoded by HRD57_05760.
- MNXM3 + MNXM1104453 => MNXM11 + MNXM728132 in the cytosol_11. MNXR153056_c11, no gene assigned.
- H2O + MNXM11 => MNXM1 + 2 MNXM9 in the cytosol_11. MNXR145285_c11, encoded by HRD57_06615.
- MNXM1 + MNXM1104774 + MNXM29 => MNXM727276 + MNXM13 + MNXM405 in the cytosol_11. MNXR190650_c11, no gene assigned.
- MNXM3 + MNXM729302 + MNXM13 => 2 MNXM1 + MNXM40333 + MNXM138 in the cytosol_11. MNXR153145_c11, encoded by HRD57_09265.
- MNXM1108206 + MNXM138 => MNXM1 + MNXM9 + MNXM465 in the cytosol_11. MNXR192558_c11, encoded by HRD57_02170 or HRD57_05735.
- MNXM1 + MNXM738702 + MNXM435 => MNXM5 + MNXM89612 in the cytosol_11. MNXR95711_c11, encoded by HRD57_06460 or HRD57_06570.
- MNXM821 + H2O + MNXM5 => 2 MNXM1 + MNXM738702 + MNXM1094052 in the cytosol_11. MNXR95754_c11, encoded by HRD57_00820.
- MNXM3 + MNXM1094052 => MNXM40333 + MNXM1499 in the cytosol_11. MNXR95897_c11_r, encoded by HRD57_11220.
- MNXM40333 + MNXM1499 => MNXM3 + MNXM1094052 in the cytosol_11. MNXR95897_c11, encoded by HRD57_11220.
- MNXM3 + MNXM34808 + MNXM402 => MNXM11 + MNXM728294 + MNXM733471 in the cytosol_11. MNXR94757_c11, no gene assigned.
- MNXM1 + MNXM11 + MNXM1103365 => MNXM1104453 + MNXM736127 in the cytosol_11. MNXR152886_c11, encoded by HRD57_05510.
- MNXM1104453 + MNXM733114 => MNXM11 + MNXM1101285 in the cytosol_11. MNXR145113_c11, encoded by HRD57_12950.
- MNXM3 + MNXM1101285 => MNXM40333 + MNXM1103285 in the cytosol_11. MNXR188119_c11, encoded by HRD57_12055.
- MNXM1 + MNXM1103285 + MNXM1106057 => MNXM9 + MNXM1104188 in the cytosol_11. MNXR145513_c11, no gene assigned.
- H2O + MNXM1104188 => MNXM1 + MNXM1103285 + MNXM1105842 in the cytosol_11. MNXR172278_c11, encoded by HRD57_07875.
- MNXM3 + MNXM1103285 => MNXM40333 + MNXM1103553 in the cytosol_11. MNXR190718_c11, encoded by HRD57_12125.
- MNXM728294 + MNXM1103553 => MNXM40333 + MNXM1103285 in the cytosol_11. MNXR190581_c11, encoded by HRD57_00980.
- MNXM741334 + MNXM1103285 => H2O + MNXM729076 + MNXM436 in the cytosol_11. MNXR146320_c11, encoded by HRD57_05075 or HRD57_08820 or (HRD57_04265 and HRD57_04270).
- MNXM3 + MNXM436 => MNXM40333 + MNXM344 in the cytosol_11. MNXR96118_c11, encoded by HRD57_12125.
- MNXM8 + MNXM344 => MNXM1 + MNXM5 + MNXM436 in the cytosol_11. MNXR101885_c11, encoded by HRD57_02445.
- 2 H2O + 2 MNXM1 + MNXM584 => 2 MNXM729302 + MNXM13 + MNXM733673 in the cytosol_11. MNXR95768_c11, no gene assigned.
- H2O + MNXM13 => MNXM1 + MNXM60 in the cytosol_11. MNXR100482_c11, encoded by HRD57_03715 or HRD57_05765 (can also be spontaneous).
- MNXM1 + MNXM738702 + MNXM310 => MNXM5 + MNXM1744 in the cytosol_11. MNXR95788_c11, encoded by HRD57_02635 or HRD57_06460 or HRD57_10685 or HRD57_03495.
- MNXM1 + MNXM10 + MNXM1744 => MNXM90191 + MNXM8 in the cytosol_11. MNXR95790_c11, encoded by HRD57_09565.
- H2O + MNXM8 + MNXM422 => 2 MNXM1 + MNXM10 + MNXM192 in the cytosol_11. MNXR95191_c11, encoded by HRD57_05915.
- MNXM1 + MNXM10 + MNXM1106 => MNXM8 + MNXM1107675 in the cytosol_11. MNXR192398_c11, encoded by HRD57_09565.
- MNXM877 + MNXM1107675 => H2O + MNXM1103715 in the cytosol_11. MNXR152875_c11_r, no gene assigned.
- H2O + MNXM1103715 => MNXM877 + MNXM1107675 in the cytosol_11. MNXR152875_c11, no gene assigned.
- MNXM8 + MNXM1107675 => MNXM1 + MNXM10 + MNXM1106 in the cytosol_11. MNXR192398_c11_r, encoded by HRD57_09565.
- MNXM1 + MNXM10 + MNXM606 => H2O + MNXM8 + MNXM132 in the cytosol_11. MNXR97524_c11, encoded by HRD57_08620.
- MNXM132 + MNXM83 => MNXM11 + MNXM100 in the cytosol_11. MNXR97512_c11, encoded by HRD57_02755.
- MNXM83 + MNXM100 => MNXM11 + MNXM1103344 in the cytosol_11. MNXR191085_c11, encoded by HRD57_02755.
- 4 MNXM83 + MNXM1103344 => 4 MNXM11 + MNXM731636 in the cytosol_11. MNXR162322_c11, encoded by HRD57_12850.
- MNXM11 + MNXM8251 => MNXM3 + MNXM727945 in the cytosol_11. MNXR177587_c11, encoded by HLV32_RS09710.
- MNXM3 + MNXM3447 + MNXM1107981 => MNXM11 + MNXM728294 + MNXM3693 in the cytosol_11. MNXR94759_c11, no gene assigned.
- MNXM40333 + MNXM11 => MNXM728294 + MNXM332 in the cytosol_11. MNXR95451_c11_r, encoded by HRD57_00980.
- MNXM728294 + MNXM332 => MNXM40333 + MNXM11 in the cytosol_11. MNXR95451_c11, encoded by HRD57_00980.
- MNXM11 + MNXM1104754 => MNXM1 + MNXM1101474 + MNXM1106067 in the cytosol_11. MNXR144933_c11_r, encoded by HRD57_08520.
- MNXM3 + MNXM729302 + MNXM1101474 => 2 MNXM1 + MNXM40333 + MNXM9 + MNXM1103718 in the cytosol_11. MNXR190281_c11, encoded by HRD57_03755.
- MNXM1 + MNXM1103718 + MNXM90509 => MNXM11 + MNXM4507 in the cytosol_11. MNXR190876_c11, encoded by HLV32_RS04650.
- MNXM11 + MNXM1108016 => MNXM1 + MNXM1104453 + MNXM274 in the cytosol_11. MNXR188491_c11_r, encoded by HRD57_04495.
- MNXM1104453 + MNXM732487 => MNXM11 + MNXM1101868 in the cytosol_11. MNXR145269_c11, encoded by HRD57_12950.
- MNXM1103553 + MNXM1101868 + MNXM1108206 => 2 MNXM1 + MNXM9 + MNXM1103285 + MNXM1103622 in the cytosol_11. MNXR192666_c11, encoded by HRD57_12290.
- MNXM1 + MNXM73 + MNXM1103285 => MNXM23 + MNXM1103553 in the cytosol_11. MNXR188179_c11, encoded by HRD57_03220.
- MNXM1103553 + MNXM1104207 => MNXM1 + MNXM1103285 + MNXM1103302 in the cytosol_11. MNXR190862_c11, encoded by HRD57_11500.
- MNXM741334 + MNXM1103285 => H2O + MNXM436 + MNXM729079 in the cytosol_11. MNXR146323_c11, encoded by HLV32_RS08160 and HLV32_RS08840 and HLV32_RS08155 or HLV32_RS10565 and HLV32_RS04295 and HLV32_RS05430.
- MNXM1 + MNXM73 + MNXM436 => MNXM23 + MNXM344 in the cytosol_11. MNXR95613_c11, encoded by HRD57_03220.
- MNXM23 + MNXM361 => 2 H2O + MNXM1 + MNXM807 in the cytosol_11. MNXR125801_c11, encoded by HRD57_02240.
- H2O + MNXM1 + MNXM8868 => MNXM1105732 + MNXM738804 in the cytosol_11. MNXR137141_c11, encoded by HRD57_02725.
- MNXM1105058 + MNXM1105732 => MNXM23 + MNXM732376 in the cytosol_11. MNXR191256_c11, no gene assigned.
- MNXM1 + MNXM23 + MNXM739945 => MNXM13 + MNXM622 in the cytosol_11. MNXR153416_c11, no gene assigned.
- H2O + 2 MNXM3 + MNXM729302 + MNXM13 => 3 MNXM1 + 2 MNXM40333 + MNXM9 + MNXM138 in the cytosol_11. MNXR96884_c11, encoded by HRD57_05185.
- MNXM741175 + MNXM138 => MNXM1 + MNXM9 + MNXM732471 in the cytosol_11. MNXR102137_c11, encoded by HLV32_RS11620.
- MNXM1 + MNXM738702 + MNXM734859 => MNXM5 + MNXM740330 in the cytosol_11. MNXR153008_c11, encoded by HRD57_10595 or HRD57_13005.
- H2O + MNXM5 + MNXM457 => 2 MNXM1 + MNXM738702 + MNXM289 in the cytosol_11. MNXR96238_c11, encoded by HRD57_09705.
- MNXM1 + MNXM738702 + MNXM734859 => MNXM5 + MNXM732880 in the cytosol_11. MNXR153007_c11, encoded by HRD57_13005.
- MNXM5 + MNXM772 => MNXM1 + MNXM738702 + MNXM386 in the cytosol_11. MNXR97815_c11, no gene assigned.
- MNXM1 + MNXM1108206 => MNXM1105732 + MNXM13 in the cytosol_11. MNXR96078_c11, encoded by HRD57_01255.
- H2O + MNXM8 + MNXM1105732 => MNXM1 + MNXM10 + MNXM23 + MNXM729302 in the cytosol_11. MNXR154530_c11, encoded by HRD57_08005.
- MNXM1 + MNXM10 + MNXM1105927 => MNXM8 + MNXM1107623 in the cytosol_11. MNXR192657_c11, encoded by HRD57_04035.
- MNXM1107623 + 2 MNXM730707 => 2 MNXM1 + MNXM1105927 + 2 MNXM726711 + 2 MNXM883 in the cytosol_11. MNXR99544_c11, no gene assigned.
- H2O + MNXM1105927 => MNXM9 + MNXM270 in the cytosol_11. MNXR192636_c11, encoded by HRD57_04360 or HRD57_01350.
- MNXM3 + MNXM270 => MNXM1 + MNXM40333 + MNXM1105927 in the cytosol_11. MNXR192609_c11, encoded by HRD57_05265.
- MNXM1 + MNXM3 + MNXM1105927 => MNXM11 + MNXM1105936 in the cytosol_11. MNXR192638_c11, encoded by HRD57_05265.
- MNXM90 + MNXM1105936 => MNXM457 + MNXM1105762 in the cytosol_11. MNXR153198_c11, encoded by HRD57_09700.
- MNXM1105762 + MNXM12236 => MNXM1105936 + MNXM12233 in the cytosol_11. MNXR157283_c11, encoded by HRD57_12860.
- H2O + MNXM1105731 + MNXM1105936 => MNXM23 + MNXM729302 + MNXM1105762 in the cytosol_11. MNXR153298_c11, encoded by HRD57_07955.
- MNXM1 + MNXM1105762 + MNXM1102150 => MNXM1105936 + MNXM1104393 in the cytosol_11. MNXR101753_c11, no gene assigned.
- MNXM123 + MNXM1104393 => MNXM1 + MNXM1103936 + MNXM738804 in the cytosol_11. MNXR145582_c11, encoded by HRD57_04060.
- MNXM3 + MNXM1103936 + MNXM39 => MNXM40333 + MNXM9 + MNXM1102376 in the cytosol_11. MNXR191099_c11, encoded by HRD57_05705.
- MNXM1103365 + MNXM1102376 => MNXM1103936 + MNXM1104518 in the cytosol_11. MNXR190625_c11, no gene assigned.
- MNXM1103936 + MNXM737787 => H2O + MNXM29 + MNXM1102150 in the cytosol_11. MNXR188117_c11, encoded by HRD57_11540.
- MNXM5 + MNXM1102150 => MNXM738702 + MNXM511 in the cytosol_11. MNXR188456_c11, encoded by HRD57_02740.
- H2O + MNXM511 => MNXM1 + MNXM1102376 in the cytosol_11. MNXR188454_c11, encoded by HRD57_02740 or HRD57_05705.
- 48.6015 H2O + 0.000447 MNXM5 + 54.1248 MNXM3 + 0.001831 MNXM8 + 0.26316 MNXM741173 + 0.513689 MNXM1105732 + 0.000576 MNXM727276 + 0.612638 MNXM29 + 0.000223 MNXM256 + 0.000223 MNXM270 + 0.09158 MNXM738068 + 0.215096 MNXM1103553 + 0.026166 MNXM286 + 0.000223 MNXM1102072 + 0.241055 MNXM1108206 + 0.000223 MNXM1102376 + 0.000223 MNXM1103936 + 0.241055 MNXM1107821 + 0.221055 MNXM114 + 0.26316 MNXM37 + 0.153686 MNXM738804 + 0.094738 MNXM1107769 + 0.343161 MNXM1106164 + 0.215792 MNXM737787 + 0.253687 MNXM142 + 0.295792 MNXM739527 + 0.005205 MNXM128 + 0.000223 MNXM1105936 + 0.004338 MNXM58 + 0.005205 MNXM735978 + 0.007808 MNXM726712 + 0.0001 MNXM90960 + 0.144104 MNXM1101474 + 0.133508 MNXM1103718 + 0.000709 MNXM731166 + 0.0001 MNXM223 + 0.006715 MNXM726711 + 0.000223 MNXM1102150 + 0.185265 MNXM741664 + 0.137896 MNXM76 + 0.290529 MNXM728337 + 0.195193 MNXM95 + 0.008675 MNXM653 + 0.000691 MNXM2255 + 0.1 MNXM739668 + 0.027017 MNXM344 + 0.027017 MNXM360 + 0.026166 MNXM394 + 0.000223 MNXM161 + 0.056843 MNXM741553 + 0.423162 MNXM199 + 0.000341 MNXM729215 + 0.450531 MNXM1106761 => 53.95 MNXM1 + 53.95 MNXM40333 + 53.9457 MNXM9 + 0.773903 MNXM11 + BIOMASS in the cytosol_11. BIOMASS_Reaction_11, no gene assigned.
- MNXM11 + MNXM1103300 => MNXM1 + MNXM3 + MNXM1108016 in the cytosol_11. MNXR188513_c11_r, encoded by HRD57_01725 or HRD57_05135.